SyntrophocurvumAlkaliphilum.mdl (vicru93/Community-scale-metabolic-modelling-in-AD): Phenylalanine, tyrosine and tryptophan biosynthesis
Organism: an organism or community that the file does not name
18 reactions and 38 genes.
The model file names no subsystems; reactions are grouped by the subsystem or pathway that their identifiers have in BiGG, VMH, KEGG or MetaCyc, so a group may be only a fragment of its pathway.

1. ATP:shikimate 3-phosphotransferase, EC 2.7.1.71
   ATP + Shikimate => ADP + H+ + 3-phosphoshikimate  (cytosol)
   Genes: REF_Candidatus_Syntrophocurvum_alkaliphilum_rast.CDS.339 and REF_Candidatus_Syntrophocurvum_alkaliphilum_rast.CDS.339_mRNA

2. Phosphoenolpyruvate:3-phosphoshikimate 5-O-(1-carboxyvinyl)-transferase, EC 2.5.1.19
   Phosphoenolpyruvate + 3-phosphoshikimate <=> Phosphate + 5-O--1-Carboxyvinyl-3-phosphoshikimate  (cytosol)
   Genes: REF_Candidatus_Syntrophocurvum_alkaliphilum_rast.CDS.1270_mRNA and REF_Candidatus_Syntrophocurvum_alkaliphilum_rast.CDS.1270

3. 5-O-(1-Carboxyvinyl)-3-phosphoshikimate phosphate-lyase (chorismate-forming), EC 4.2.3.5
   5-O--1-Carboxyvinyl-3-phosphoshikimate => Phosphate + Chorismate  (cytosol)
   Genes: REF_Candidatus_Syntrophocurvum_alkaliphilum_rast.CDS.338 and REF_Candidatus_Syntrophocurvum_alkaliphilum_rast.CDS.338_mRNA

4. Chorismate pyruvate-lyase (amino-accepting), EC 4.1.3.27
   L-Glutamine + Chorismate => Pyruvate + L-Glutamate + H+ + Anthranilate  (cytosol)
   Genes: REF_Candidatus_Syntrophocurvum_alkaliphilum_rast.CDS.1506 and REF_Candidatus_Syntrophocurvum_alkaliphilum_rast.CDS.1961 and REF_Candidatus_Syntrophocurvum_alkaliphilum_rast.CDS.1506_mRNA

5. N-(5-Phospho-D-ribosyl)anthranilate:pyrophosphate phosphoribosyl-transferase, EC 2.4.2.18
   Anthranilate + PRPP => PPi + H+ + N-5-phosphoribosyl-anthranilate  (cytosol)
   Genes: REF_Candidatus_Syntrophocurvum_alkaliphilum_rast.CDS.1504 and REF_Candidatus_Syntrophocurvum_alkaliphilum_rast.CDS.1504_mRNA

6. N-(5-Phospho-beta-D-ribosyl)anthranilate ketol-isomerase, EC 5.3.1.24
   N-5-phosphoribosyl-anthranilate <=> 1-(2-carboxyphenylamino)-1-deoxyribulose 5-phosphate  (cytosol)
   Genes: REF_Candidatus_Syntrophocurvum_alkaliphilum_rast.CDS.1502 and REF_Candidatus_Syntrophocurvum_alkaliphilum_rast.CDS.1502_mRNA

7. 1-(2-Carboxyphenylamino)-1-deoxy-D-ribulose-5-phosphate carboxy-lyase(cyclizing), EC 4.1.1.48
   H+ + 1-(2-carboxyphenylamino)-1-deoxyribulose 5-phosphate => H2O + CO2 + Indoleglycerol phosphate  (cytosol)
   Genes: REF_Candidatus_Syntrophocurvum_alkaliphilum_rast.CDS.1503_mRNA and REF_Candidatus_Syntrophocurvum_alkaliphilum_rast.CDS.1503

8. (1S,2R)-1-C-(indol-3-yl)glycerol 3-phosphate D-glyceraldehyde-3-phosphate-lyase, EC 4.1.2.8, 4.2.1.20
   Indoleglycerol phosphate <=> Glyceraldehyde3-phosphate + indol  (cytosol)
   Genes: REF_Candidatus_Syntrophocurvum_alkaliphilum_rast.CDS.1500_mRNA and REF_Candidatus_Syntrophocurvum_alkaliphilum_rast.CDS.1500 and REF_Candidatus_Syntrophocurvum_alkaliphilum_rast.CDS.1501_mRNA and REF_Candidatus_Syntrophocurvum_alkaliphilum_rast.CDS.1501

9. L-serine hydro-lyase (adding indole; L-tryptophan-forming), EC 4.2.1.122, 4.2.1.20
   L-Serine + indol => H2O + L-Tryptophan  (cytosol)
   Genes: REF_Candidatus_Syntrophocurvum_alkaliphilum_rast.CDS.1500_mRNA and REF_Candidatus_Syntrophocurvum_alkaliphilum_rast.CDS.1500 and REF_Candidatus_Syntrophocurvum_alkaliphilum_rast.CDS.1501_mRNA and REF_Candidatus_Syntrophocurvum_alkaliphilum_rast.CDS.1501

10. Chorismate pyruvatemutase, EC 5.4.99.5
   Chorismate => Prephenate  (cytosol)
   Genes: REF_Candidatus_Syntrophocurvum_alkaliphilum_rast.CDS.747 or (REF_Candidatus_Syntrophocurvum_alkaliphilum_rast.CDS.1277 and REF_Candidatus_Syntrophocurvum_alkaliphilum_rast.CDS.1277_mRNA) or REF_Candidatus_Syntrophocurvum_alkaliphilum_rast.CDS.747

11. Prephenate:NAD+ oxidoreductase(decarboxylating), EC 1.3.1.12
   NAD + Prephenate => NADH + CO2 + p-hydroxyphenylpyruvate  (cytosol)
   Genes: (REF_Candidatus_Syntrophocurvum_alkaliphilum_rast.CDS.1271 and REF_Candidatus_Syntrophocurvum_alkaliphilum_rast.CDS.1271_mRNA) or (REF_Candidatus_Syntrophocurvum_alkaliphilum_rast.CDS.1270_mRNA and REF_Candidatus_Syntrophocurvum_alkaliphilum_rast.CDS.1270)

12. Prephenate:NADP+ oxidoreductase(decarboxylating), EC 1.3.1.13
   NADP + Prephenate => NADPH + CO2 + p-hydroxyphenylpyruvate  (cytosol)
   Genes: REF_Candidatus_Syntrophocurvum_alkaliphilum_rast.CDS.1271 and REF_Candidatus_Syntrophocurvum_alkaliphilum_rast.CDS.1271_mRNA

13. prephenate hydro-lyase (decarboxylating; phenylpyruvate-forming), EC 4.2.1.51, 4.2.1.91
   H+ + Prephenate => H2O + CO2 + Phenylpyruvate  (cytosol)
   Genes: REF_Candidatus_Syntrophocurvum_alkaliphilum_rast.CDS.747 or REF_Candidatus_Syntrophocurvum_alkaliphilum_rast.CDS.747

14. chorismate pyruvate-lyase (amino-accepting; anthranilate-forming), EC 4.1.3.27
   NH3 + Chorismate => H2O + Pyruvate + H+ + Anthranilate  (cytosol)
   Genes: REF_Candidatus_Syntrophocurvum_alkaliphilum_rast.CDS.1506 and REF_Candidatus_Syntrophocurvum_alkaliphilum_rast.CDS.1961 and REF_Candidatus_Syntrophocurvum_alkaliphilum_rast.CDS.1506_mRNA

15. Shikimate:NADP+ 3-oxidoreductase, EC 1.1.1.25, 1.1.1.282
   NADP + Shikimate <=> NADPH + H+ + 3-Dehydroshikimate  (cytosol)
   Genes: REF_Candidatus_Syntrophocurvum_alkaliphilum_rast.CDS.335 and REF_Candidatus_Syntrophocurvum_alkaliphilum_rast.CDS.335_mRNA

16. Phosphoenolpyruvate:D-erythrose-4-phosphate C-(1-carboxyvinyl)transferase (phosphate hydrolysing, 2-carboxy-2-oxoethyl-forming), EC 4.1.2.15, 2.5.1.54
   H2O + Phosphoenolpyruvate + D-Erythrose4-phosphate => Phosphate + DAHP  (cytosol)
   Genes: REF_Candidatus_Syntrophocurvum_alkaliphilum_rast.CDS.1499_mRNA and REF_Candidatus_Syntrophocurvum_alkaliphilum_rast.CDS.748 and REF_Candidatus_Syntrophocurvum_alkaliphilum_rast.CDS.1499 and REF_Candidatus_Syntrophocurvum_alkaliphilum_rast.CDS.1274_mRNA and REF_Candidatus_Syntrophocurvum_alkaliphilum_rast.CDS.1272_mRNA and REF_Candidatus_Syntrophocurvum_alkaliphilum_rast.CDS.1272 and REF_Candidatus_Syntrophocurvum_alkaliphilum_rast.CDS.1274 and REF_Candidatus_Syntrophocurvum_alkaliphilum_rast.CDS.748_mRNA

17. 2-Dehydro-3-deoxy-D-arabino-heptonate 7-phosphate phosphate-lyase (cyclyzing), EC 4.2.3.4
   DAHP => Phosphate + 5-Dehydroquinate  (cytosol)
   Genes: REF_Candidatus_Syntrophocurvum_alkaliphilum_rast.CDS.340 and REF_Candidatus_Syntrophocurvum_alkaliphilum_rast.CDS.340_mRNA

18. 3-Dehydroquinate hydro-lyase, EC 4.2.1.10
   5-Dehydroquinate => H2O + 3-Dehydroshikimate  (cytosol)
   Genes: REF_Candidatus_Syntrophocurvum_alkaliphilum_rast.CDS.354 and REF_Candidatus_Syntrophocurvum_alkaliphilum_rast.CDS.354_mRNA

Genes: REF_Candidatus_Syntrophocurvum_alkaliphilum_rast.CDS.1500_mRNA, REF_Candidatus_Syntrophocurvum_alkaliphilum_rast.CDS.1500, REF_Candidatus_Syntrophocurvum_alkaliphilum_rast.CDS.1501_mRNA, REF_Candidatus_Syntrophocurvum_alkaliphilum_rast.CDS.1501, REF_Candidatus_Syntrophocurvum_alkaliphilum_rast.CDS.339, REF_Candidatus_Syntrophocurvum_alkaliphilum_rast.CDS.339_mRNA, REF_Candidatus_Syntrophocurvum_alkaliphilum_rast.CDS.1271, REF_Candidatus_Syntrophocurvum_alkaliphilum_rast.CDS.1271_mRNA, REF_Candidatus_Syntrophocurvum_alkaliphilum_rast.CDS.1270_mRNA, REF_Candidatus_Syntrophocurvum_alkaliphilum_rast.CDS.1270, REF_Candidatus_Syntrophocurvum_alkaliphilum_rast.CDS.340, REF_Candidatus_Syntrophocurvum_alkaliphilum_rast.CDS.340_mRNA, REF_Candidatus_Syntrophocurvum_alkaliphilum_rast.CDS.1506, REF_Candidatus_Syntrophocurvum_alkaliphilum_rast.CDS.1961, REF_Candidatus_Syntrophocurvum_alkaliphilum_rast.CDS.1506_mRNA, REF_Candidatus_Syntrophocurvum_alkaliphilum_rast.CDS.747, REF_Candidatus_Syntrophocurvum_alkaliphilum_rast.CDS.1277, REF_Candidatus_Syntrophocurvum_alkaliphilum_rast.CDS.1277_mRNA, REF_Candidatus_Syntrophocurvum_alkaliphilum_rast.CDS.335, REF_Candidatus_Syntrophocurvum_alkaliphilum_rast.CDS.335_mRNA, REF_Candidatus_Syntrophocurvum_alkaliphilum_rast.CDS.338, REF_Candidatus_Syntrophocurvum_alkaliphilum_rast.CDS.338_mRNA, REF_Candidatus_Syntrophocurvum_alkaliphilum_rast.CDS.1502, REF_Candidatus_Syntrophocurvum_alkaliphilum_rast.CDS.1502_mRNA, REF_Candidatus_Syntrophocurvum_alkaliphilum_rast.CDS.1504, REF_Candidatus_Syntrophocurvum_alkaliphilum_rast.CDS.1504_mRNA, REF_Candidatus_Syntrophocurvum_alkaliphilum_rast.CDS.354, REF_Candidatus_Syntrophocurvum_alkaliphilum_rast.CDS.354_mRNA, REF_Candidatus_Syntrophocurvum_alkaliphilum_rast.CDS.1499_mRNA, REF_Candidatus_Syntrophocurvum_alkaliphilum_rast.CDS.748, REF_Candidatus_Syntrophocurvum_alkaliphilum_rast.CDS.1499, REF_Candidatus_Syntrophocurvum_alkaliphilum_rast.CDS.1274_mRNA, REF_Candidatus_Syntrophocurvum_alkaliphilum_rast.CDS.1272_mRNA, REF_Candidatus_Syntrophocurvum_alkaliphilum_rast.CDS.1272, REF_Candidatus_Syntrophocurvum_alkaliphilum_rast.CDS.1274, REF_Candidatus_Syntrophocurvum_alkaliphilum_rast.CDS.748_mRNA, REF_Candidatus_Syntrophocurvum_alkaliphilum_rast.CDS.1503_mRNA, REF_Candidatus_Syntrophocurvum_alkaliphilum_rast.CDS.1503